Pyrimidine catabolism in Abiotrophia defectiva ATCC 49176
Subsystem of Abiotrophia defectiva ATCC 49176 (MrKort/sbml-glpk_converter), a genome-scale metabolic model of Abiotrophia defectiva ATCC 49176. It holds 11 reactions and 8 genes.

1. dCMP deaminase (DCMPDA), EC 3.5.4.12
   proton + Water + dCMP <-> Ammonium + dUMP  (cytosol)
   Genes: 592010.4.peg.984

2. 5'-nucleotidase (dUMP) (NTD1), EC 3.1.3.5
   Water + dUMP -> hydrogenphosphate + Deoxyuridine  (cytosol)
   Genes: 592010.4.peg.2838

3. dUTP diphosphatase (DUTPDP), EC 3.6.1.-, 3.6.1.23, 3.6.1.9
   Water + dUTP -> proton + Diphosphate + dUMP  (cytosol)
   Genes: 592010.4.peg.2381 or 592010.4.peg.749

4. 5'-nucleotidase (dCMP) (NTD3), EC 3.1.3.5
   Water + dCMP -> hydrogenphosphate + Deoxycytidine  (cytosol)
   Genes: 592010.4.peg.2838

5. deoxycytidine deaminase (DCYTD), EC 3.5.4.14
   proton + Water + Deoxycytidine -> Ammonium + Deoxyuridine  (cytosol)
   Genes: 592010.4.peg.247

6. 5'-nucleotidase (CMP) (NTD4), EC 3.1.3.5
   Water + CMP -> hydrogenphosphate + Cytidine  (cytosol)
   Genes: 592010.4.peg.2838

7. cytidine deaminase (CYTD), EC 3.5.4.5
   proton + Water + Cytidine -> Ammonium + Uridine  (cytosol)
   Genes: 592010.4.peg.247

8. pyrimidine-nucleoside phosphorylase (uracil) (PYNP2r), EC 2.4.2.2
   hydrogenphosphate + Uridine <-> uracil + alpha-D-Ribose 1-phosphate  (cytosol)
   Genes: 592010.4.peg.253 or 592010.4.peg.2092

9. 5'-nucleotidase (dTMP) (NTD5), EC 3.1.3.5
   Water + dTMP -> hydrogenphosphate + Thymidine  (cytosol)
   Genes: 592010.4.peg.2838

10. P1,P4-Bis(5-nucleosyl)-tetraphosphate nucleotidohydrolase (UP4GH), EC 3.6.1.17
   Water + P1,P4-Bis(5-uridyl) tetraphosphate; UppppU <-> 2 proton + UMP + UTP  (cytosol)
   Genes: 592010.4.peg.455

11. 5'-nucleotidase (UMP) (NTD2), EC 3.1.3.5
   Water + UMP -> hydrogenphosphate + Uridine  (cytosol)
   Genes: 592010.4.peg.2838